One subsystem of 82135.84 (emmamglass/bacterialvaginosis_interactions), a genome-scale metabolic model of Fannyhessea vaginae: 3 reactions and 7 genes.
The model file names no subsystems; reactions are grouped by the subsystem or pathway that their identifiers have in BiGG, VMH, KEGG or MetaCyc, so a group may be only a fragment of its pathway.
The model names genes by KEGG entries, such as apv:Apar_0129. These are probably homologs, not this organism's own genes.

1. Transketolase, Putative, EC 2.2.1.1
   D-fructose-6-phosphate + Glyceraldehyde3-phosphate <=> D-Xylulose5-phosphate + D-Erythrose4-phosphate  (cytosol)
   Genes: apv:Apar_0129 or ols:Olsu_0057 or ols:Olsu_0058

2. Sedoheptulose 1,7-Bisphosphate D-Glyceraldehyde-3-Phosphate-Lyase, EC 4.1.2.-, 4.1.2.13
   Glycerone-phosphate + D-Erythrose4-phosphate <=> Sedoheptulose 1,7-bisphosphate  (cytosol)
   Genes: ols:Olsu_0063 or ols:Olsu_0682 or ols:Olsu_0112

3. D-fructose-6-phosphate D-erythrose-4-phosphate-lyase (adding phosphate, acetyl-phosphate-forming), EC 4.1.2.22
   6-O-phosphonato-beta-D-fructofuranose + Phosphate => H2O + Acetylphosphate + D-Erythrose4-phosphate  (cytosol)
   Genes: apv:Apar_1219

Subsystem: Carbon fixation in photosynthetic organisms